Folate Metabolism in Clostridium baratii str Sullivan
Subsystem of EMBL GEMs Clostridium baratii str Sullivan, a genome-scale metabolic model of Clostridium baratii str Sullivan. It holds 10 reactions and 7 genes.
The model file names no subsystems; reactions are grouped by the subsystem or pathway that their identifiers have in BiGG, VMH, KEGG or MetaCyc, so a group may be only a fragment of its pathway.

1. Folate reductase (FOLR2), EC 1.5.1.3
   NADPH + Folate => 7,8-Dihydrofolate + NADP+  (cytosol)
   Genes: WP_039312087.1

2. Formate-tetrahydrofolate ligase (FTHFLi), EC 6.3.4.3
   ATP + Formate + 5,6,7,8-Tetrahydrofolate => 10-Formyltetrahydrofolate + ADP + Phosphate  (cytosol)
   Genes: WP_039312652.1 or WP_039315863.1

3. Methenyltetrahydrofolate cyclohydrolase (MTHFC), EC 3.5.4.9
   H2O + 5,10-Methenyltetrahydrofolate <=> 10-Formyltetrahydrofolate + H+  (cytosol)
   Genes: WP_039312652.1 or WP_039315863.1 or WP_039316193.1

4. Glycolaldehyde dehydrogenase (GCALDD), EC 1.2.1.21
   Glycolaldehyde + H2O + NAD+ => Glycolate + 2 H+ + NADH  (cytosol)
   Genes: WP_039313083.1

5. 2-amino-4-hydroxy-6-hydroxymethyldihydropteridine diphosphokinase (HPPK)
   ATP + 2 Amino 4 hydroxy 6 hydroxymethyl 7 8 dihydropteridine => AMP + H+ + 2 Amino 4 hydroxy 6 hydroxymethyl 7 8 dihydropteridine diphosphate  (cytosol)
   Genes: WP_039314238.1

6. Dihydropteroate synthase (FOLD3), EC 2.5.1.15
   4-Aminobenzoate + 2 Amino 4 hydroxy 6 hydroxymethyl 7 8 dihydropteridine diphosphate => Dihydropteroate + Diphosphate  (cytosol)

7. Methylenetetrahydrofolate dehydrogenase (NADP) (MTHFD), EC 1.5.1.5
   5,10-Methylenetetrahydrofolate + NADP+ <=> 5,10-Methenyltetrahydrofolate + NADPH  (cytosol)
   Genes: WP_039315863.1

8. 5,10-methylenetetrahydrofolate reductase (NADH) (MTHFR2), EC 1.5.1.20
   2 H+ + 5,10-Methylenetetrahydrofolate + NADH => 5-Methyltetrahydrofolate + NAD+  (cytosol)
   Genes: WP_039314165.1

9. 5,10-methylenetetrahydrofolate reductase (NADH) (MTHFR2_1), EC 1.5.1.20
   H+ + 5,10-Methylenetetrahydrofolate + NADH => 5-Methyltetrahydrofolate + NAD+  (cytosol)
   Genes: WP_039314165.1

10. 5 10 methylenetetrahydrofolatereductase  NADPH (MTHFR3), EC 1.5.1.20
   2 H+ + 5,10-Methylenetetrahydrofolate + NADPH => 5-Methyltetrahydrofolate + NADP+  (cytosol)
   Genes: WP_039314165.1